One subsystem of Path2Models BMID000000140579, a genome-scale metabolic model of Acidiphilium multivorum (strain DSM 11245 / JCM 8867 / AIU301): 5 reactions and 10 genes.
The model assigns no subsystems; reactions are grouped by the KEGG pathway of their KEGG reaction, so a group may be only a fragment of its pathway. Arrows are two-way because the pipeline did not curate directions.

- H(+) + NADH(2-) + dioxygen + p-cumate ⇌ cis-5,6-dihydroxy-4-isopropylcyclohexa-1,3-dienecarboxylate + NAD(+) in the intracellular. R05247 (EC 1.13.11.-, 1.14.12.-), encoded by ACMV_P1_01400 or ACMV_P1_01410.
- H(+) + NADH(2-) + acetyl-CoA(4-) ⇌ CoA + acetaldehyde + NAD(+) in the intracellular. acetaldehyde:NAD+ oxidoreductase (CoA-acetylating) (EC 1.2.1.10), encoded by MetaCyc_GI8V_3751_MONOMER or MetaCyc_GI8V_226_MONOMER or MetaCyc_GI8V_1314_MONOMER or MetaCyc_GI8V_1817_MONOMER or MetaCyc_GI8V_2245_MONOMER or MetaCyc_GI8V_2765_MONOMER or MetaCyc_GI8V_2766_MONOMER.
- 2-Hydroxy-5-methyl-cis,cis-muconate ⇌ 5-methyl-2-oxo-3-hexene-1,6-dioate in the intracellular. 2-Hydroxy-5-methyl-cis,cis-muconate 2-Oxo-5-methyl-cis-muconate isomerase (EC 5.3.2.-), encoded by ACMV_26960.
- 2-Hydroxy-cis-hex-2,4-dienoate + H2O ⇌ 4-hydroxy-2-oxohexanoate in the intracellular. R05297 (EC 4.2.1.132, 4.2.1.80), no gene assigned.
- pyruvate + propanal ⇌ 4-hydroxy-2-oxohexanoate in the intracellular. R05298 (EC 4.1.3.-, 4.1.3.39), no gene assigned.

Subsystem: Xylene degradation